KBase model GCF_000439455.1: Fatty Acid Degradation
Organism: Spiroplasma diminutum CUAS-1
3 reactions.
The model file names no subsystems; reactions are grouped by the subsystem or pathway that their identifiers have in BiGG, VMH, KEGG or MetaCyc, so a group may be only a fragment of its pathway.

1. Acetyl-CoA:acetyl-CoA C-acetyltransferase, EC 2.3.1.9
   2 Acetyl-CoA => CoA + Acetoacetyl-CoA  (cytosol)

2. Fatty acid oxidation (double bond on odd num. carbon), peroxisomal
   8 NADH + 9 Acetyl-CoA + 7 H2O2 + 9 H+ => 8 H2O + 8 NAD + 7 O2 + 8 CoA + Octadecenoyl-CoA  (cytosol)

3. Fatty acid oxidation (double bond on odd num. carbon), peroxisomal
   6 NADH + 7 Acetyl-CoA + 5 H2O2 + 7 H+ => 6 H2O + 6 NAD + 5 O2 + 6 CoA + Tetradecenoyl-CoA  (cytosol)